Lactobacillus ruminis ATCC 25644 (Tjmoutinho/Lactobacillus): Naphthalene degradation
Organism: Ligilactobacillus ruminis ATCC 25644
7 reactions and 5 genes.
The model file names no subsystems; reactions are grouped by the subsystem or pathway that their identifiers have in BiGG, VMH, KEGG or MetaCyc, so a group may be only a fragment of its pathway.

- H2O + NAD + 3-Methylsalicylaldehyde ⇌ NADH + 2 H+ + 3-Methylsalicylate in the cytosol. rxn04723 (EC 1.2.1.-), encoded by 525362_._12_._peg_._923.
- NAD + (2-Naphthyl)methanol ⇌ NADH + H+ + 2-Naphthaldehyde in the cytosol. (2-naphthyl)methanol:NAD+ oxidoreductase (EC 1.1.1.1), encoded by 525362_._12_._peg_._1264 or 525362_._12_._peg_._1522 or 525362_._12_._peg_._1641 or 525362_._12_._peg_._2035.
- H2O + NAD + 2-Naphthaldehyde ⇌ NADH + 2 H+ + 2-Naphthoic acid in the cytosol. rxn04737 (EC 1.2.1.-), encoded by 525362_._12_._peg_._923.
- H2O + NAD + Salicylaldehyde ⇌ NADH + 2 H+ + SALC in the cytosol. salicylaldehyde:NAD+ oxidoreductase (EC 1.2.1.-, 1.2.1.65), encoded by 525362_._12_._peg_._923.
- NAD + 1-Naphthalenemethanol ⇌ NADH + H+ + 1-Naphthaldehyde in the cytosol. 1-hydroxymethylnaphthalene:NAD+ oxidoreductase (EC 1.1.1.1), encoded by 525362_._12_._peg_._1264 or 525362_._12_._peg_._1522 or 525362_._12_._peg_._1641 or 525362_._12_._peg_._2035.
- H2O + NAD + 1-Naphthaldehyde ⇌ NADH + 2 H+ + 1-Naphthoic acid in the cytosol. rxn04727 (EC 1.2.1.-), encoded by 525362_._12_._peg_._923.
- H2O + NAD + 4-Hydroxymethylsalicylaldehyde ⇌ NADH + 2 H+ + 4-Hydroxymethylsalicylate in the cytosol. rxn04744 (EC 1.2.1.-), encoded by 525362_._12_._peg_._923.

Genes: 525362_._12_._peg_._923, 525362_._12_._peg_._1264, 525362_._12_._peg_._1522, 525362_._12_._peg_._1641, 525362_._12_._peg_._2035